# Cardiolipin Biosynthesis CL(12:0/20:0/25:0/a-25:0) (SMP0191504)

Organism: Homo sapiens
Category: Metabolite Pathway / Metabolic

## Description
Cardiolipin (CL) is an important component of the inner mitochondrial membrane where it constitutes about 20% of the total lipid composition. It is essential for the optimal function of numerous enzymes that are involved in mitochondrial energy metabolism (Wikipedia). Cardiolipin biosynthesis occurs mainly in the mitochondria, but there also exists an alternative synthesis route for CDP-diacylglycerol that takes place in the endoplasmic reticulum. This second route may supplement this pathway. All membrane-localized enzymes are coloured dark green in the image. First, dihydroxyacetone phosphate (or glycerone phosphate) from glycolysis is used by the cytosolic enzyme glycerol-3-phosphate dehydrogenase [NAD(+)] to synthesize sn-glycerol 3-phosphate. Second, the mitochondrial outer membrane enzyme glycerol-3-phosphate acyltransferase esterifies an acyl-group to the sn-1 position of sn-glycerol 3-phosphate to form 1-acyl-sn-glycerol 3-phosphate (lysophosphatidic acid or LPA). Third, the enzyme 1-acyl-sn-glycerol-3-phosphate acyltransferase converts LPA into phosphatidic acid (PA or 1,2-diacyl-sn-glycerol 3-phosphate) by esterifying an acyl-group to the sn-2 position of the glycerol backbone. PA is then transferred to the inner mitochondrial membrane to continue cardiolipin synthesis. Fourth, magnesium-dependent phosphatidate cytidylyltransferase catalyzes the conversion of PA into CDP-diacylglycerol. Fifth, CDP-diacylglycerol--glycerol-3-phosphate 3-phosphatidyltransferase synthesizes phosphatidylglycerophosphate (PGP). Sixth, phosphatidylglycerophosphatase and protein-tyrosine phosphatase dephosphorylates PGP to form phosphatidylglycerol (PG). Last, cardiolipin synthase catalyzes the synthesis of cardiolipin by transferring a phosphatidyl group from a second CDP-diacylglycerol to PG. It requires a divalent metal cation cofactor.

## References
PMID 16678169, PMID 21173190, PMID 22409430, PMID 16460752, PMID 24549054, PMID 7772607, PMID 14702039, PMID 17974005